Riboflavin metabolism in an organism or community that the file does not name
Subsystem of 2014_09_10_model (marichards/methanococcus), a genome-scale metabolic model of an organism or community that the file does not name. It holds 9 reactions and 4 genes.
The model file names no subsystems; reactions are grouped by the subsystem or pathway that their identifiers have in BiGG, VMH, KEGG or MetaCyc, so a group may be only a fragment of its pathway.

reaction | equation | compartment | EC | gene rule | PMID
rxn02474_c0: 5-amino-6-(5-phosphoribitylamino)uracil:NADP+ 1'-oxidoreductase | NADP + 5-Amino-6-5-phosphoribitylaminouracil <-> H + NADPH + 5-Amino-6-5-phosphoribosylaminouracil | cytosol | 1.1.1.193 | mmp1348 | -
rxn05040_c0: 3,4-Dihydroxy-2-butanone 4-phosphate synthase | D-Ribulose5-phosphate -> H + Formate + 3-4-dihydroxy-2-butanone4-phosphate | cytosol | 4.1.99.12 | mmp0183 | -
rxn03080_c0: 6,7-Dimethyl-8-(1-D-ribityl)lumazine:6,7-dimethyl-8-(1-D-ribityl) | 4-1-D-Ribitylamino-5-aminouracil + 3-4-dihydroxy-2-butanone4-phosphate <-> H + 2 H2O + Phosphate + 6-7-Dimethyl-8-1-D-ribityllumazine | cytosol | 2.5.1.78 | mmp0050 | -
rxn00048_c0: 6,7-Dimethyl-8-(1-D-ribityl)lumazine:6,7-dimethyl-8-(1-D-ribityl) | 2 6-7-Dimethyl-8-1-D-ribityllumazine -> 4-1-D-Ribitylamino-5-aminouracil + Riboflavin | cytosol | 2.5.1.9 | mmp0180 | -
rxn00392_c0: ATP:riboflavin 5'-phosphotransferase | Riboflavin + ATP -> ADP + FMN | cytosol | 2.7.1.26 | - | -
rxn00122_c0: ATP:FMN adenylyltransferase | ATP + FMN -> PPi + FAD | cytosol | 2.7.7.2 | - | -
rxn00300_c0: GTP 7,8-8,9-dihydrolase (pyrophosphate-forming) | 3 H2O + GTP -> H + Formate + PPi + 2_5-Diamino-6-5'-phosphoribosylamino-4-pyrimidineone | cytosol | 3.5.4.25 | mmp0183 | -
rxn02475_c0: 2,5-Diamino-6-hydroxy-4-(5-phosphoribosylamino)-pyrimidine | H + H2O + 2_5-Diamino-6-5'-phosphoribosylamino-4-pyrimidineone -> NH3 + 5-Amino-6-5-phosphoribosylaminouracil | cytosol | 3.5.4.26 | mmp1348 | -
rxn05039_c0: pyrimidine phosphatase | H2O + 5-Amino-6-5-phosphoribitylaminouracil -> H + Phosphate + 4-1-D-Ribitylamino-5-aminouracil | cytosol | 3.1.3.-, 3.1.3.104 | - | -

Genes: mmp0180, mmp1348, mmp0050, mmp0183